ROS detoxification in Escherichia coli 93 001
Subsystem of AGORA2 Escherichia coli 93 001, a genome-scale metabolic model of Escherichia coli 93 001, version 2.01. It holds 3 reactions and 12 genes.

1. Superoxide Dismutase (SPODM), EC 1.15.1.1
   2 H+ + 2 superoxide → Hydrogen peroxide + O2  (cytosol)
   Genes: EC93001_RS26210 or (WP_000007283.1 or EC93001_RS13280) or (EC93001_RS07295 or EC93001_RS13230) or WP_001297064.1 or WP_001296937.1

2. hydrogen peroxide reductase (thioredoxin) (THIORDXi), EC 1.11.1.7
   Hydrogen peroxide + Reduced thioredoxin → 2 H2O + Oxidized thioredoxin  (cytosol)
   Genes: EC93001_RS25520

3. Hydrogen-Peroxide:Hydrogen-Peroxide Oxidoreductase Ec:1.11.1.6 (r0010)
   2 Hydrogen peroxide → 2 H2O + O2  (cytosol)
   Genes: (EC93001_RS02720 or WP_000488340.1 or EC93001_RS13675 or EC93001_RS26430) or (WP_000488340.1 or EC93001_RS26430 or EC93001_RS13675 or EC93001_RS02720)

Genes: EC93001_RS26210, WP_000007283.1, EC93001_RS13280, EC93001_RS07295, EC93001_RS13230, WP_001297064.1, WP_001296937.1, EC93001_RS25520, EC93001_RS02720, WP_000488340.1, EC93001_RS13675, EC93001_RS26430